KBase model GCF_001542565.1: Inorganic Ion Transport and Metabolism
Organism: [Arthrobacter] sp. ATCC 21022
6 reactions and 10 genes.
The model file names no subsystems; reactions are grouped by the subsystem or pathway that their identifiers have in BiGG, VMH, KEGG or MetaCyc, so a group may be only a fragment of its pathway.

reaction | equation | compartment | EC | gene rule | PMID
nitrite transport in via proton symport, reversible | H+ [extracellular space] + Nitrite [extracellular space] <-> H+ [cytosol] + Nitrite [cytosol] | several | - | AUT26_RS06140 | -
Cadmium-translocating P-type ATPase | H2O [cytosol] + ATP [cytosol] + Cd2+ [cytosol] -> ADP [cytosol] + Phosphate [cytosol] + H+ [cytosol] + Cd2+ [extracellular space] | several | 3.6.3.3, 3.6.3.46, 3.A.3.-.- | AUT26_RS09555 and AUT26_RS19940 | -
phosphate-transporting ATPase | H2O [cytosol] + ATP [cytosol] + Phosphate [extracellular space] <-> ADP [cytosol] + 2 Phosphate [cytosol] + H+ [cytosol] | several | 3.6.3.27, 3.A.1.7.-, 7.3.2.1 | AUT26_RS00855 and AUT26_RS00850 and AUT26_RS00845 and AUT26_RS00860 | -
zinc transport via ABC system | H2O [cytosol] + ATP [cytosol] + Zn2+ [extracellular space] -> ADP [cytosol] + Phosphate [cytosol] + Zn2+ [cytosol] + H+ [cytosol] | several | 3.A.1.15.-, 7.2.2.s | AUT26_RS12950 and AUT26_RS12955 and AUT26_RS12960 | -
ATP phosphohydrolase (ferric-ion-transporting) | H2O [cytosol] + ATP [cytosol] + fe3 [extracellular space] -> ADP [cytosol] + Phosphate [cytosol] + H+ [cytosol] + fe3 [cytosol] | several | 3.6.3.30, 7.2.2.e | - | -
Mercury (Hg+2) ABC transporter | H2O [cytosol] + ATP [cytosol] + Hg2+ [cytosol] -> ADP [cytosol] + Phosphate [cytosol] + H+ [cytosol] + Hg2+ [extracellular space] | several | - | AUT26_RS09555 and AUT26_RS19940 | -